nicotine biosynthesis in an organism or community that the file does not name
Subsystem of output_orthofinder_from_HS (PaulineGHG/aucomana), a genome-scale metabolic model of an organism or community that the file does not name. It holds 3 reactions and 3 genes.

1. L-aspartate oxidase
   L-aspartate + dioxygen → H+ + 2-iminosuccinate + hydrogen peroxide  (cytosol)
   Genes: EC042_2778

2. quinolinate synthetase complex, A subunit
   2-iminosuccinate + glycerone phosphate → quinolinate + 2 H2O + phosphate  (cytosol)
   Genes: EC042_0770

3. nicotinate-nucleotide diphosphorylase (carboxylating)
   5-phospho-α-D-ribose 1-diphosphate + quinolinate + 2 H+ → CO2 + β-nicotinate D-ribonucleotide + diphosphate  (cytosol)
   Genes: EC042_0108

Genes: EC042_2778, EC042_0770, EC042_0108